One subsystem of blankName (saezlab/metabo-usecases), a genome-scale metabolic model of an organism or community that the file does not name: 4154 reactions and 556 genes (part 17 of 19).

3571. Transport of Androst-4-Ene-3, 17-Dione, Extracellular
   4-androstene-3,17-dione [cytosol] + ATP [cytosol] + H2O [cytosol] → ADP [cytosol] + H+ [cytosol] + Pi [cytosol] + 4-androstene-3,17-dione [extracellular]
   Genes: Abcb1a
   Evidence: PMID 15290871

3572. Transport of 5Alpha-Androstane-3Alpha, 17Beta-Diol, Extracellular
   5alpha-androstane-3alpha,17beta-diol [cytosol] + ATP [cytosol] + H2O [cytosol] → ADP [cytosol] + H+ [cytosol] + Pi [cytosol] + 5alpha-androstane-3alpha,17beta-diol [extracellular]
   Genes: Abcb1a
   Evidence: PMID 15290871

3573. Transport of 2-Hydroxyestradiol-17Beta, Extracellular
   2-hydroxyestradiol-17beta [cytosol] + ATP [cytosol] + H2O [cytosol] → ADP [cytosol] + H+ [cytosol] + Pi [cytosol] + 2-hydroxyestradiol-17beta [extracellular]
   Genes: Abcb1a
   Evidence: PMID 15290871

3574. Transport of 2-Methoxyestrone, Extracellular
   2-methoxyestrone [cytosol] + ATP [cytosol] + H2O [cytosol] → ADP [cytosol] + H+ [cytosol] + Pi [cytosol] + 2-methoxyestrone [extracellular]
   Genes: Abcb1a
   Evidence: PMID 15290871

3575. Transport of 2-Methoxyestradiol-17Beta, Extracellular
   2-methoxyestradiol-17beta [cytosol] + ATP [cytosol] + H2O [cytosol] → ADP [cytosol] + H+ [cytosol] + Pi [cytosol] + 2-methoxyestradiol-17beta [extracellular]
   Genes: Abcb1a
   Evidence: PMID 15290871

3576. Transport of 21-Hydroxyallopregnanolone, Extracellular
   21-hydroxyallopregnanolone [cytosol] + ATP [cytosol] + H2O [cytosol] → ADP [cytosol] + H+ [cytosol] + Pi [cytosol] + 21-hydroxyallopregnanolone [extracellular]
   Genes: Abcb1a
   Evidence: PMID 15290871

3577. Transport of 11-Deoxycortisol, Extracellular
   11-deoxycortisol [cytosol] + ATP [cytosol] + H2O [cytosol] → ADP [cytosol] + H+ [cytosol] + Pi [cytosol] + 11-deoxycortisol [extracellular]
   Genes: Abcb1a
   Evidence: PMID 15290871

3578. Transport of 11-Deoxycorticosterone, Extracellular
   11-deoxycorticosterone [cytosol] + ATP [cytosol] + H2O [cytosol] → ADP [cytosol] + H+ [cytosol] + Pi [cytosol] + 11-deoxycorticosterone [extracellular]
   Genes: Abcb1a
   Evidence: PMID 15290871

3579. Transport of Pregnenolone, Extracellular
   ATP [cytosol] + H2O [cytosol] + pregnenolone [cytosol] → ADP [cytosol] + H+ [cytosol] + Pi [cytosol] + pregnenolone [extracellular]
   Genes: Abcb1a
   Evidence: PMID 15290871

3580. Transport of Allopregnanolone, Extracellular
   allopregnanolone [cytosol] + ATP [cytosol] + H2O [cytosol] → ADP [cytosol] + H+ [cytosol] + Pi [cytosol] + allopregnanolone [extracellular]
   Genes: Abcb1a
   Evidence: PMID 15290871

3581. Transport of 17Alpha-Hydroxyprogesterone, Extracellular
   17alpha-hydroxyprogesterone [cytosol] + ATP [cytosol] + H2O [cytosol] → ADP [cytosol] + H+ [cytosol] + Pi [cytosol] + 17alpha-hydroxyprogesterone [extracellular]
   Genes: Abcb1a
   Evidence: PMID 15290871

3582. Transport of 17Alpha-Hydroxypregnenolone, Extracellular
   17alpha-hydroxypregnenolone [cytosol] + ATP [cytosol] + H2O [cytosol] → ADP [cytosol] + H+ [cytosol] + Pi [cytosol] + 17alpha-hydroxypregnenolone [extracellular]
   Genes: Abcb1a
   Evidence: PMID 15290871

3583. Transport of 5Alpha-Pregnane-3, 20-Dione, Extracellular
   5alpha-pregnane-3,20-dione [cytosol] + ATP [cytosol] + H2O [cytosol] → ADP [cytosol] + H+ [cytosol] + Pi [cytosol] + 5alpha-pregnane-3,20-dione [extracellular]
   Genes: Abcb1a
   Evidence: PMID 15290871

3584. Transport of Pregnenolone Sulfate, Extracellular
   ATP [cytosol] + H2O [cytosol] + pregnenolone sulfate [cytosol] → ADP [cytosol] + H+ [cytosol] + Pi [cytosol] + pregnenolone sulfate [extracellular]
   Genes: Abcb1a
   Evidence: PMID 15290871

3585. Transport of 17Alpha-Hydroxypregnenolone Sulfate, Extracellular
   17alpha-hydroxypregnenolone sulfate [cytosol] + ATP [cytosol] + H2O [cytosol] → ADP [cytosol] + H+ [cytosol] + Pi [cytosol] + 17alpha-hydroxypregnenolone sulfate [extracellular]
   Genes: Abcb1a
   Evidence: PMID 15290871

3586. Transport (ATP-Dependent) into Extracellular Space, EC 3.6.3.44
   4-hydroxy-2-nonenal [cytosol] + ATP [cytosol] + H2O [cytosol] → ADP [cytosol] + H+ [cytosol] + Pi [cytosol] + 4-hydroxy-2-nonenal [extracellular]
   Genes: Abcc1
   Evidence: PMID 17121932

3587. Transport by Glut-5 Transporter into Extracellular Space
   D-glucarate [extracellular] ⇌ D-glucarate [cytosol]
   Genes: Slc2a5
   Evidence: PMID 23084044

3588. 2-Hydroxyphenylacetate Proton Symport, Cytosol, EC 3.6.3.44
   2-hydroxyphenylacetate [cytosol] + H+ [cytosol] ⇌ H+ [extracellular] + 2-hydroxyphenylacetate [extracellular]
   Genes: Slc16a1
   Evidence: PMID 15686408

3589. N (8)-Acetylspermidinium Transport, Cytosol
   N8-acetylspermidine [cytosol] ⇌ N8-acetylspermidine [extracellular]
   Genes: Slc22a1
   Evidence: PMID 23851697

3590. Facilitated Diffusion Through Uniport Oct1 into Extracellular Space, EC 3.6.3.44
   N-methylhistamine [cytosol] ⇌ N-methylhistamine [extracellular]
   Genes: Slc22a3
   Evidence: PMID 12883891, 16648665

3591. Facilitated Diffusion Through Uniport Oct2 into Extracellular Space
   N-methylsalsolinol [cytosol] ⇌ N-methylsalsolinol [extracellular]
   Genes: Slc22a2
   Evidence: PMID 17460754

3592. Transport by Pmat Transporter into Extracellular Space, EC 3.6.3.44
   H+ [cytosol] + N-methylsalsolinol [cytosol] ⇌ H+ [extracellular] + N-methylsalsolinol [extracellular]
   Genes: Slc29a4
   Evidence: PMID 26376205

3593. Facilitated Diffusion Through Uniport Oct2 into Extracellular Space, EC 3.6.3.44
   salsolinol [cytosol] ⇌ salsolinol [extracellular]
   Genes: Slc22a2
   Evidence: PMID 17460754

3594. Transport by Monocarboxylate Transporter-2 into Extracellular Space
   H+ [extracellular] + 2-oxobutyrate [extracellular] ⇌ 2-oxobutyrate [cytosol] + H+ [cytosol]
   Genes: Slc16a7
   Evidence: PMID 9786900, 17502341

3595. MAR05348
   2-oxobutyrate [cytosol] + H+ [cytosol] → 2-oxobutyrate [mitochondria] + H+ [mitochondria]
   Genes: Slc16a1 or Slc16a3 or Slc16a4 or Slc16a5 or Slc16a6 or Slc16a7 or Slc16a8
   Evidence: PMID 12107270, 12739169, 12829793, 17245649, 18375207, 8476015, 8557697, 9786900

3596. MAR05349
   2-oxobutyrate [mitochondria] + H+ [inner mitochondria] → 2-oxobutyrate [cytosol] + H+ [mitochondria]
   Genes: Slc16a1 or Slc16a3 or Slc16a4 or Slc16a5 or Slc16a6 or Slc16a7 or Slc16a8
   Evidence: PMID 17603022, 6240978, 7876265

3597. Transport by ABCg2 into Extracellular Space, EC 3.6.3.44
   ATP [cytosol] + H2O [cytosol] + protoporphyrin [cytosol] → ADP [cytosol] + H+ [cytosol] + Pi [cytosol] + protoporphyrin [extracellular]
   Genes: Abcg2
   Evidence: PMID 20705604

3598. Tyraminium Proton Symport, Cytosol, EC 3.6.3.44
   H+ [cytosol] + tyramine [cytosol] ⇌ H+ [extracellular] + tyramine [extracellular]
   Genes: Slc29a4
   Evidence: PMID 16099839

3599. Tyraminium Transport, Cytosol, EC 3.6.3.44
   tyramine [cytosol] ⇌ tyramine [extracellular]
   Genes: Slc22a1 or Slc22a2 or Slc22a3
   Evidence: PMID 16722235

3600. Tryptaminium Transport, Cytosol
   H+ [cytosol] + tryptamine [cytosol] ⇌ H+ [extracellular] + tryptamine [extracellular]
   Genes: Slc29a4
   Evidence: PMID 16099839, 22396231

3601. Transport in via Sodium Symport into Extracellular Space
   Na+ [extracellular] + selenomethionine [extracellular] → Na+ [cytosol] + selenomethionine [cytosol]
   Genes: (Cltrn and Slc6a19) or (Ace2 and Slc6a19) or Slc22a5 or Slc38a1 or Slc38a2
   Evidence: PMID 2723818

3602. Assumed Passive Diffusion into Extracellular Space
   selenomethionine [extracellular] ⇌ selenomethionine [cytosol]

3603. Transport (ATP-Dependent) into Extracellular Space
   5(S)-HEPE [cytosol] + ATP [cytosol] + H2O [cytosol] → ADP [cytosol] + H+ [cytosol] + Pi [cytosol] + 5(S)-HEPE [extracellular]
   Genes: Abcc1 or Abcc4
   Evidence: PMID 18353444, 23945567

3604. Transport (ATP-Dependent) into Extracellular Space, EC 3.6.3.44
   5,15-DiHETE [cytosol] + ATP [cytosol] + H2O [cytosol] → ADP [cytosol] + H+ [cytosol] + Pi [cytosol] + 5,15-DiHETE [extracellular]
   Genes: Abcc1 or Abcc4
   Evidence: PMID 18353444, 23945567

3605. Transport (ATP-Dependent) into Extracellular Space
   15-deoxy-prostaglandin J2 [cytosol] + ATP [cytosol] + H2O [cytosol] → ADP [cytosol] + H+ [cytosol] + Pi [cytosol] + 15-deoxy-prostaglandin J2 [extracellular]
   Genes: Abcc1 or Abcc4
   Evidence: PMID 12835412, 18353444

3606. Transport (ATP-Dependent) into Extracellular Space, EC 3.6.3.44
   11-dehydro-thromboxane B2 [cytosol] + ATP [cytosol] + H2O [cytosol] → ADP [cytosol] + H+ [cytosol] + Pi [cytosol] + 11-dehydro-thromboxane B2 [extracellular]
   Genes: Abcc1 or Abcc4
   Evidence: PMID 12835412, 18353444

3607. Transport by Ent1/Ent2 into Extracellular Space
   quinonoid dihydrobiopterin [extracellular] ⇌ quinonoid dihydrobiopterin [cytosol]
   Genes: Slc29a1 or Slc29a2
   Evidence: PMID 20956085

3608. Export Mediated by ATP Binding Cassette (ABC) Transporters, EC 3.6.3.44
   ATP [cytosol] + H2O [cytosol] + sphingosine-1-phosphate [cytosol] → ADP [cytosol] + H+ [cytosol] + Pi [cytosol] + sphingosine-1-phosphate [extracellular]
   Genes: Abca1 or Abcc1

3609. Facilitated Diffusion Through Uniport Octs Transporters into Extracellular Space
   1,3-diaminopropane [cytosol] ⇌ 1,3-diaminopropane [extracellular]
   Genes: Slc22a1 or Slc22a2 or Slc22a3
   Evidence: PMID 23458604, 21128598

3610. (3, 4-Dihydroxyphenyl)Acetate (Dopac) Transport, Cytosol
   3,4-dihydroxyphenylacetate [cytosol] ⇌ 3,4-dihydroxyphenylacetate [extracellular]
   Genes: Slc22a6 or Slc22a8
   Evidence: PMID 14737013

3611. 3, 4-Dihydroxymandelate Transport, Cytosol
   3,4-dihydroxymandelate [cytosol] ⇌ 3,4-dihydroxymandelate [extracellular]
   Genes: Slc22a6 or Slc22a8
   Evidence: PMID 14737013

3612. 5-Methoxytryptophol Transport, Cytosol
   5-methoxytryptophol [cytosol] ⇌ 5-methoxytryptophol [extracellular]
   Genes: Slc22a6 or Slc22a8
   Evidence: PMID 14737013

3613. Transport of Isobutyrylglycine into Cytosol
   isobutyrylglycine [mitochondria] → isobutyrylglycine [cytosol]
   Evidence: PMID 20836999

3614. Transport of Isobutyrylglycine into Extracellular Space, EC 3.1.2.2
   isobutyrylglycine [cytosol] → isobutyrylglycine [extracellular]
   Evidence: PMID 20836999

3615. Transport of N-Acetyl-L-Cysteine into Cytosol
   N-acetyl-L-cysteine [mitochondria] ⇌ N-acetyl-L-cysteine [cytosol]

3616. Transport of N-Acetyl-L-Cysteine into Extracellular Space
   N-acetyl-L-cysteine [cytosol] ⇌ N-acetyl-L-cysteine [extracellular]

3617. Transport of Trans-4-Coumarate, Mitochondrial
   4-coumarate [mitochondria] ⇌ 4-coumarate [cytosol]

3618. Transport of 4-Hydroxybenzoate, Extracellular Space
   4-hydroxybenzoate [cytosol] → 4-hydroxybenzoate [extracellular]

3619. Transport of Succinic Semialdehyde, Mitochondrial
   succinate semialdehyde [mitochondria] ⇌ succinate semialdehyde [cytosol]

3620. Transport of Succinic Semialdehyde, Extracellular Space, EC 3.1.2.2
   succinate semialdehyde [cytosol] ⇌ succinate semialdehyde [extracellular]

3621. Transport of 15(R)-HEPE, Endoplasmatic Reticulum, Active Transport
   15(R)-HEPE [endoplasmic reticulum] + ATP [endoplasmic reticulum] + H2O [endoplasmic reticulum] → 15(R)-HEPE [cytosol] + ADP [endoplasmic reticulum] + H+ [endoplasmic reticulum] + Pi [endoplasmic reticulum]
   Evidence: PMID 24653705, 9831619, 5555776, 23104810

3622. Transport of 15(R)-HEPE, Extracellular Space, Active Transport, EC 3.1.2.2
   15(R)-HEPE [cytosol] + ATP [cytosol] + H2O [cytosol] → ADP [cytosol] + H+ [cytosol] + Pi [cytosol] + 15(R)-HEPE [extracellular]
   Evidence: PMID 24653705, 9831619, 5555776, 23104810

3623. Transport of Succinic Semialdehyde, Mitochondrial
   ecgonine-methyl ester [endoplasmic reticulum] ⇌ ecgonine-methyl ester [cytosol]

3624. Transport of Succinic Semialdehyde, Extracellular Space
   ecgonine-methyl ester [cytosol] ⇌ ecgonine-methyl ester [extracellular]

3625. Transport of 12 Hydroxy Arachidonic Acid, Endoplasmatic Reticulum, Active Transport
   12-hydroxy-arachidonate [endoplasmic reticulum] + ATP [endoplasmic reticulum] + H2O [endoplasmic reticulum] → ADP [endoplasmic reticulum] + H+ [endoplasmic reticulum] + Pi [endoplasmic reticulum] + 12-hydroxy-arachidonate [cytosol]
   Evidence: PMID 9831619, 5555776, 23104810

3626. Transport of 12 Hydroxy Arachidonic Acid, Extracellular Space, Active Transport
   ATP [cytosol] + H2O [cytosol] + 12-hydroxy-arachidonate [cytosol] → ADP [cytosol] + H+ [cytosol] + Pi [cytosol] + 12-hydroxy-arachidonate [extracellular]
   Evidence: PMID 9831619, 5555776, 23104810

3627. Transport of 18 Hydroxy Arachidonic Acid, Endoplasmatic Reticulum, Active Transport
   18-hydroxy-arachidonate [endoplasmic reticulum] + ATP [endoplasmic reticulum] + H2O [endoplasmic reticulum] → ADP [endoplasmic reticulum] + H+ [endoplasmic reticulum] + Pi [endoplasmic reticulum] + 18-hydroxy-arachidonate [cytosol]
   Evidence: PMID 9831619, 5555776, 23104810

3628. Transport of 18 Hydroxy Arachidonic Acid, Extracellular Space, Active Transport
   ATP [cytosol] + H2O [cytosol] + 18-hydroxy-arachidonate [cytosol] → ADP [cytosol] + H+ [cytosol] + Pi [cytosol] + 18-hydroxy-arachidonate [extracellular]
   Evidence: PMID 9831619, 5555776, 23104810

3629. Transport of Squalene, Endoplasmatic Reticulum, within Chylomicron
   squalene [endoplasmic reticulum] → squalene [cytosol]
   Evidence: PMID 10998465

3630. Transport of Squalene, Extracellular Space, within Chylomicron
   squalene [cytosol] → squalene [extracellular]
   Evidence: PMID 10998465

3631. Transport of 5-Guanidino-2-Oxopentanoic Acid, Peroxisomal
   5-guanidino-2-oxopentanoate [peroxisome] ⇌ 5-guanidino-2-oxopentanoate [cytosol]

3632. Transport of 5-Guanidino-2-Oxopentanoic Acid, Extracellular
   5-guanidino-2-oxopentanoate [cytosol] ⇌ 5-guanidino-2-oxopentanoate [extracellular]

3633. Transport of 3Beta-Hydroxyandrost-5-En-17-One
   ATP [cytosol] + dehydroepiandrosterone [cytosol] + H2O [cytosol] → ADP [cytosol] + H+ [cytosol] + Pi [cytosol] + dehydroepiandrosterone [extracellular]
   Evidence: PMID 15448171

3634. Transport of 16Alpha-Hydroxydehydroepiandrosterone, Endoplasmatic Reticulum
   16alpha-hydroxydehydroepiandrosterone [endoplasmic reticulum] + ATP [cytosol] + H2O [cytosol] → ADP [cytosol] + H+ [cytosol] + Pi [cytosol] + 16alpha-hydroxydehydroepiandrosterone [cytosol]
   Evidence: PMID 15290871

3635. Transport of 16Alpha-Hydroxydehydroepiandrosterone, Extracellular
   ATP [cytosol] + H2O [cytosol] + 16alpha-hydroxydehydroepiandrosterone [cytosol] → ADP [cytosol] + H+ [cytosol] + Pi [cytosol] + 16alpha-hydroxydehydroepiandrosterone [extracellular]
   Genes: Abcb1a
   Evidence: PMID 15290871

3636. Transport of 5Alpha-Androstane-3, 17-Dione, Endoplasmatic Reticulum
   5alpha-androstane-3,17-dione [endoplasmic reticulum] + ATP [cytosol] + H2O [cytosol] → 5alpha-androstane-3,17-dione [cytosol] + ADP [cytosol] + H+ [cytosol] + Pi [cytosol]
   Evidence: PMID 15290871

3637. Transport of 5Alpha-Androstane-3, 17-Dione, Extracellular
   5alpha-androstane-3,17-dione [cytosol] + ATP [cytosol] + H2O [cytosol] → ADP [cytosol] + H+ [cytosol] + Pi [cytosol] + 5alpha-androstane-3,17-dione [extracellular]
   Genes: Abcb1a
   Evidence: PMID 15290871

3638. Transport of Estrone, Extracellular
   ATP [cytosol] + estrone [cytosol] + H2O [cytosol] → ADP [cytosol] + H+ [cytosol] + Pi [cytosol] + estrone [extracellular]
   Evidence: PMID 15290871, 11105986

3639. Transport of 2-Hydroxyestrone, Extracellular
   2-hydroxyestrone [cytosol] + ATP [cytosol] + H2O [cytosol] → ADP [cytosol] + H+ [cytosol] + Pi [cytosol] + 2-hydroxyestrone [extracellular]
   Evidence: PMID 15290871, 11105986

3640. Transport of Cholesterol-Ester-Palm, Endoplasmatic Reticulum, within Lipoproteins
   cholesterol-ester-palm [endoplasmic reticulum] → cholesterol-ester-palm [cytosol]
   Evidence: PMID 10998465

3641. Transport of Cholesterol-Ester-Palm, Extracellular Space, within Lipoproteins
   cholesterol-ester-palm [cytosol] → cholesterol-ester-palm [extracellular]
   Evidence: PMID 10998465

3642. Transport of (24S)-24-Hydroxycholesterol, Endoplasmatic Reticulum, within Lipoproteins
   24-hydroxycholesterol [endoplasmic reticulum] → 24-hydroxycholesterol [cytosol]
   Evidence: PMID 10998465

3643. Transport of (24S)-24-Hydroxycholesterol, Extracellular Space, within Lipoproteins
   24-hydroxycholesterol [cytosol] → 24-hydroxycholesterol [extracellular]
   Evidence: PMID 10998465

3644. Transport of 25-Hydroxycholesterol, Endoplasmatic Reticulum, within Lipoproteins
   25-hydroxycholesterol [endoplasmic reticulum] → 25-hydroxycholesterol [cytosol]
   Evidence: PMID 10998465

3645. Transport of 25-Hydroxycholesterol, Extracellular Space, within Lipoproteins
   25-hydroxycholesterol [cytosol] → 25-hydroxycholesterol [extracellular]
   Evidence: PMID 10998465

3646. Transport of Desmosterol, Endoplasmatic Reticulum, within Lipoproteins
   desmosterol [endoplasmic reticulum] → desmosterol [cytosol]
   Evidence: PMID 10998465

3647. Transport of Desmosterol, Extracellular Space, within Lipoproteins
   desmosterol [cytosol] → desmosterol [extracellular]
   Evidence: PMID 10998465

3648. Transport of 3-Iodo-L-Tyrosine
   3-iodo-L-tyrosine [cytosol] + Na+ [extracellular] ⇌ Na+ [cytosol] + 3-iodo-L-tyrosine [extracellular]

3649. Transport of 3, 5-Diiodo-L-Tyrosine
   3,5-diiodo-L-tyrosine [cytosol] + Na+ [extracellular] ⇌ Na+ [cytosol] + 3,5-diiodo-L-tyrosine [extracellular]

3650. Transport of 13-Cis-Retinoate
   13-cis-retinoate [cytosol] ⇌ 13-cis-retinoate [extracellular]

3651. Transport of 9-Cis-Retinoate
   9-cis-retinoate [cytosol] ⇌ 9-cis-retinoate [extracellular]

3652. 2, 5-Dihydroxybenzoate Diffusion, Cytosol
   2,5-dihydroxybenzoate [cytosol] ⇌ 2,5-dihydroxybenzoate [extracellular]

3653. Formyl-N-Acetyl-5-Methoxykynurenamine Diffusion, Cytosol
   formyl-N-acetyl-5-methoxykynurenamine [cytosol] ⇌ formyl-N-acetyl-5-methoxykynurenamine [extracellular]

3654. Peroxynitrite Diffusion, Cytosol
   peroxynitrite [cytosol] ⇌ peroxynitrite [extracellular]
   Evidence: PMID 19267456

3655. Transport of HomocysteineThiolactone
   homocysteine-thiolactone [cytosol] ⇌ homocysteine-thiolactone [extracellular]
   Evidence: PMID 22406444

3656. Transport (ATP-Dependent) into Extracellular Space
   ATP [cytosol] + gamma-glutamyl-cysteine [cytosol] + H2O [cytosol] → ADP [cytosol] + H+ [cytosol] + Pi [cytosol] + gamma-glutamyl-cysteine [extracellular]
   Evidence: PMID 12897433

3657. Melatonin Diffusion, Cytosol
   melatonin [cytosol] → melatonin [extracellular]
   Evidence: PMID 15649735

3658. 6-Hydroxymelatonin Diffusion, Cytosol
   6-hydroxymelatonin [cytosol] → 6-hydroxymelatonin [extracellular]

3659. Assumed Passive Diffusion into Extracellular Space
   picolinic acid [cytosol] ⇌ picolinic acid [extracellular]

3660. Assumed Passive Diffusion into Extracellular Space
   uroporphyrin I [cytosol] ⇌ uroporphyrin I [extracellular]

3661. Assumed Passive Diffusion into Extracellular Space
   porphobilinogen [cytosol] ⇌ porphobilinogen [extracellular]

3662. Assumed Passive Diffusion into Extracellular Space
   propane-1,2-diol [cytosol] ⇌ propane-1,2-diol [extracellular]

3663. Assumed Passive Diffusion into Extracellular Space
   S-adenosylmethioninamine [cytosol] ⇌ S-adenosylmethioninamine [extracellular]
   Evidence: PMID 12031851

3664. Assumed Passive Diffusion into Extracellular Space
   L-xylulose [cytosol] ⇌ L-xylulose [extracellular]

3665. Assumed Passive Diffusion into Extracellular Space
   D-xylulose [cytosol] ⇌ D-xylulose [extracellular]

3666. Assumed Passive Diffusion into Extracellular Space
   D-gluconic acid [cytosol] ⇌ D-gluconic acid [extracellular]

3667. Assumed Passive Diffusion into Extracellular Space
   malonic-dialdehyde [cytosol] ⇌ malonic-dialdehyde [extracellular]
   Evidence: PMID 7132582

3668. Assumed Passive Diffusion into Extracellular Space
   Methanethiol [cytosol] ⇌ Methanethiol [extracellular]

3669. Assumed Passive Diffusion into Extracellular Space
   imidazole-4-acetate [extracellular] ⇌ imidazole-4-acetate [cytosol]

3670. Passive Diffusion into Extracellular Space
   sphinganine [extracellular] ⇌ sphinganine [cytosol]
   Evidence: PMID 16009329, 25133174

3671. MAR08737
   sphinganine [cytosol] ⇌ sphinganine [endoplasmic reticulum]

3672. Sphinganine Intracellular Transport
   sphinganine [cytosol] ⇌ sphinganine [nucleus]

3673. Sphinganine Intracellular Transport
   sphinganine [cytosol] ⇌ sphinganine [Golgi apparatus]

3674. Assumed Passive Diffusion into Extracellular Space
   2-arachidonoylglycerol [cytosol] ⇌ 2-arachidonoylglycerol [extracellular]
   Evidence: PMID 16808043, 25817877

3675. Transport (ATP-Dependent) into Extracellular Space
   12,13-hydroxyoctadec-9(z)-enoate [cytosol] + ATP [cytosol] + H2O [cytosol] → ADP [cytosol] + H+ [cytosol] + Pi [cytosol] + 12,13-hydroxyoctadec-9(z)-enoate [extracellular]
   Evidence: PMID 9831619, 5555776, 23104810

3676. Transport (ATP-Dependent) into Extracellular Space
   9,10-hydroxyoctadec-12(Z)-enoate [cytosol] + ATP [cytosol] + H2O [cytosol] → ADP [cytosol] + H+ [cytosol] + Pi [cytosol] + 9,10-hydroxyoctadec-12(Z)-enoate [extracellular]
   Evidence: PMID 9831619, 5555776, 23104810

3677. Transport to Extracellular Space
   fructose-1,6-bisphosphate [cytosol] ⇌ fructose-1,6-bisphosphate [extracellular]

3678. Transport of Cocaine
   cocaine [extracellular] ⇌ cocaine [cytosol]

3679. Transport of Cocaine, Endoplasmic Reticulum
   cocaine [cytosol] ⇌ cocaine [endoplasmic reticulum]

3680. Transport of 5-Amino-2-Oxopentanoic Acid, Peroxisome
   5-amino-2-oxopentanoic acid [peroxisome] ⇌ 5-amino-2-oxopentanoic acid [cytosol]

3681. Transport of 5-Amino-2-Oxopentanoic Acid, Extracellular
   5-amino-2-oxopentanoic acid [cytosol] ⇌ 5-amino-2-oxopentanoic acid [extracellular]

3682. Transport of Lanosterol, Endoplasmic Reticulum
   lanosterol [endoplasmic reticulum] → lanosterol [cytosol]

3683. Transport of Lanosterol
   lanosterol [cytosol] → lanosterol [extracellular]
   Evidence: PMID 10998465

3684. Transport of Apo B, Extracellular
   apoB100 [cytosol] ⇌ apoB100 [extracellular]

3685. Transport of Apo C1, Extracellular
   apoC1 [cytosol] ⇌ apoC1 [extracellular]

3686. Transport of Apo C2, Extracellular
   apoC2 [cytosol] ⇌ apoC2 [extracellular]

3687. Transport of Apo C3, Extracellular
   apoC3 [cytosol] ⇌ apoC3 [extracellular]

3688. Transport of Apo E, Extracellular
   apoE [cytosol] ⇌ apoE [extracellular]

3689. Dopamine 4-0-Sulfate Transport (Diffusion)
   Dopamine 4-O-Sulphate [cytosol] → Dopamine 4-O-Sulphate [extracellular]
   Evidence: PMID 23826355

3690. Dopamine 4-O-Glucuronide Transport, EC 3.6.3.44
   ATP [cytosol] + H2O [cytosol] + Dopamine-4-O-Glucuronide [cytosol] → ADP [cytosol] + H+ [cytosol] + Pi [cytosol] + Dopamine-4-O-Glucuronide [extracellular]
   Genes: Abcc1

3691. Dopamine 3-O-Glucuronide Transport, EC 3.6.3.44
   ATP [cytosol] + H2O [cytosol] + Dopamine-3-O-Glucuronide [cytosol] → ADP [cytosol] + H+ [cytosol] + Pi [cytosol] + Dopamine-3-O-Glucuronide [extracellular]
   Genes: Abcc1
   Evidence: PMID 8640791

3692. Transport of 5-S-Glutathionyl-L-Dopa, EC 3.6.3.44
   5-S-glutathionyl-L-dopa [cytosol] + ATP [cytosol] + H2O [cytosol] → ADP [cytosol] + H+ [cytosol] + Pi [cytosol] + 5-S-glutathionyl-L-dopa [extracellular]
   Genes: Abcc1 or Ralbp1
   Evidence: PMID 9164836

3693. Transport of 5-S-Cysteinyldopa
   5-S-cysteinyldopa [cytosol] ⇌ 5-S-cysteinyldopa [extracellular]

3694. Transport of 4-S-Glutathionyl-5, 6-Dihydroxyindoline
   ATP [cytosol] + H2O [cytosol] + 4-S-Glutathionyl-5,6-Dihydroxyindoline [cytosol] → ADP [cytosol] + H+ [cytosol] + Pi [cytosol] + 4-S-Glutathionyl-5,6-Dihydroxyindoline [extracellular]

3695. Transport of 5-S-Cysteinyldopamine
   5-S-Cysteinyldopamine [cytosol] ⇌ 5-S-Cysteinyldopamine [extracellular]

3696. Transport of 5-S-Glutathionyl-Dopamine, EC 3.6.3.44
   5-S-glutathionyl-dopamine [cytosol] + ATP [cytosol] + H2O [cytosol] → ADP [cytosol] + H+ [cytosol] + Pi [cytosol] + 5-S-glutathionyl-dopamine [extracellular]
   Genes: Abcc1 or Ralbp1

3697. Transport of 6, 7-Dihydroxy-1, 2, 3, 4-Tetrahydroisoquinoline
   6,7-dihydroxy-1,2,3,4-tetrahydroisoquinoline [cytosol] ⇌ 6,7-dihydroxy-1,2,3,4-tetrahydroisoquinoline [extracellular]
   Evidence: PMID 8420138

3698. Transport of 6, 7-Dihydroxy-1, 2, 3, 4-Tetrahydroisoquinoline
   1,2-dehydrosalsolinol [cytosol] ⇌ 1,2-dehydrosalsolinol [extracellular]
   Evidence: PMID 8420138

3699. Ganglioside Ga1 (Asialo Gm1) Endocytosis
   GA1 [extracellular] → GA1 [lysosome]

3700. Ganglioside Gm1A Endocytosis
   GM1alpha [extracellular] → GM1alpha [lysosome]

3701. Ganglioside Gm2A Endocytosis
   GM2alpha [extracellular] → GM2alpha [lysosome]

3702. Lactosylceramide Endocytosis
   Galactosyl Glucosyl Ceramide [extracellular] → Galactosyl Glucosyl Ceramide [Golgi apparatus]

3703. Lactosylceramide Endocytosis
   Galactosyl Glucosyl Ceramide [extracellular] → Galactosyl Glucosyl Ceramide [lysosome]

3704. Ganglioside Gd3 Endocytosis
   GD3 [extracellular] → GD3 [Golgi apparatus]

3705. Ganglioside Gd3 Endocytosis
   GD3 [extracellular] → GD3 [lysosome]

3706. Transport of Gd3, Lysosomal
   GD3 [lysosome] → GD3 [cytosol]

3707. Transport of Gd3, Mitochondrial
   GD3 [cytosol] → GD3 [mitochondria]

3708. Ganglioside Gm1 Endocytosis
   Ganglioside Gm1 [extracellular] → Ganglioside Gm1 [Golgi apparatus]

3709. Ganglioside Gm1 Endocytosis
   Ganglioside Gm1 [extracellular] → Ganglioside Gm1 [lysosome]

3710. Ganglioside Gm2 Endocytosis
   GM2 [extracellular] → GM2 [Golgi apparatus]

3711. Ganglioside Gm2 Endocytosis
   GM2 [extracellular] → GM2 [lysosome]

3712. Ammonia Er Transport, Diffusion
   NH4+ [cytosol] ⇌ NH4+ [endoplasmic reticulum]

3713. Omega Hydroxy Testosterone Transport
   19-hydroxytestosterone [cytosol] ⇌ 19-hydroxytestosterone [endoplasmic reticulum]

3714. UDPgalactose Transport (Nuclear)
   UDP-galactose [cytosol] → UDP-galactose [nucleus]

3715. UDPgalactose Transport, Endoplasmatic Reticulum
   UDP-galactose [cytosol] → UDP-galactose [endoplasmic reticulum]

3716. Fatty Acid Intracellular Transport, Mitochondrial
   (9Z,12Z,15Z,18Z)-tetracosatetraenoyl-CoA [cytosol] ⇌ (9Z,12Z,15Z,18Z)-tetracosatetraenoyl-CoA [mitochondria]

3717. Fatty Acid Intracellular Transport, Mitochondrial
   (6Z,9Z,12Z,15Z,18Z)-tetracosapentaenoyl-CoA [cytosol] ⇌ (6Z,9Z,12Z,15Z,18Z)-tetracosapentaenoyl-CoA [mitochondria]

3718. Fatty Acid Intracellular Transport, Mitochondrial
   (9Z,12Z,15Z,18Z,21Z)-tetracosapentaenoyl-CoA [cytosol] ⇌ (9Z,12Z,15Z,18Z,21Z)-tetracosapentaenoyl-CoA [mitochondria]

3719. Phytoceramide Transport, Golgi Apparatus
   Phytoceramide [cytosol] → Phytoceramide [Golgi apparatus]

3720. Phytoceramide Transport, Endoplasmatic Reticulum
   Phytoceramide [cytosol] → Phytoceramide [endoplasmic reticulum]

3721. Sphingosine Intracellular Transport
   sphingosine [cytosol] ⇌ sphingosine [nucleus]

3722. Sphingosine Intracellular Transport
   sphingosine [cytosol] ⇌ sphingosine [Golgi apparatus]

3723. Dihydroceramide Transport, Golgi Apparatus
   dihydroceramide pool [cytosol] → dihydroceramide pool [Golgi apparatus]

3724. Dihydroceramide Transport, Endoplasmatic Reticulum
   dihydroceramide pool [cytosol] → dihydroceramide pool [endoplasmic reticulum]

3725. Phytosphingosine Transport, from Golgi to Cytosol (Flippase?)
   phytosphingosine [Golgi apparatus] → phytosphingosine [cytosol]

3726. Phytosphingosine Transport, from Er to Cytosol (Flippase?)
   phytosphingosine [endoplasmic reticulum] → phytosphingosine [cytosol]

3727. Transport of 3, 4-Dihydroxyphenylethanol via Passive Diffusion
   3,4-Dihydroxyphenylethanol [extracellular] ⇌ 3,4-Dihydroxyphenylethanol [cytosol]

3728. Galactocerebroside Intracellular Transport
   D-galactosyl-N-acylsphingosine [cytosol] ⇌ D-galactosyl-N-acylsphingosine [endoplasmic reticulum]

3729. Galactocerebroside Intracellular Transport
   D-galactosyl-N-acylsphingosine [cytosol] ⇌ D-galactosyl-N-acylsphingosine [nucleus]

3730. Ceramide Transport Protei
   ceramide pool [cytosol] ⇌ ceramide pool [nucleus]

3731. Transport of Gd1A
   GD1a [Golgi apparatus] → GD1a [cytosol]

3732. Transport of Gd1A
   GD1a [cytosol] → GD1a [nucleus]

3733. ADP/ATP Transporter, Golgi
   ADP [Golgi apparatus] + ATP [cytosol] → ADP [cytosol] + ATP [Golgi apparatus]

3734. Transport of Gd1B
   GD1b [cytosol] ⇌ GD1b [lysosome]

3735. Adenosine 3', 5'-Bisphosphate Lysosome Transport
   PAP [lysosome] → PAP [cytosol]

3736. Glucuronidated bile acid excretion (CA-24G)
   ATP [cytosol] + H2O [cytosol] + Cholic acid-24glucuronide, CA-24G [cytosol] → ADP [cytosol] + H+ [cytosol] + Pi [cytosol] + Cholic acid-24glucuronide, CA-24G [extracellular]
   Genes: Abcc2 or Abcc3 or Abcg2
   Evidence: PMID 10529008, 25210150

3737. Glucuronidated Compound Transport (CA-24G)
   Cholic acid-24glucuronide, CA-24G [cytosol] ⇌ Cholic acid-24glucuronide, CA-24G [endoplasmic reticulum]

3738. Glucuronidated bile acid excretion (CDCA-24G)
   ATP [cytosol] + H2O [cytosol] + Chenodeoxycholic acid-24glucuronide, CDCA-24G [cytosol] → ADP [cytosol] + H+ [cytosol] + Pi [cytosol] + Chenodeoxycholic acid-24glucuronide, CDCA-24G [extracellular]
   Genes: Abcb11 or Abcc2 or Abcc3 or Abcg2
   Evidence: PMID 10529008, 25210150

3739. Glucuronidated Compound Transport (CDCA-24G)
   Chenodeoxycholic acid-24glucuronide, CDCA-24G [cytosol] ⇌ Chenodeoxycholic acid-24glucuronide, CDCA-24G [endoplasmic reticulum]

3740. Glucuronidated bile acid excretion (CDCA-3G)
   ATP [cytosol] + H2O [cytosol] + Chenodeoxycholic acid-3glucuronide, CDCA-3G [cytosol] → ADP [cytosol] + H+ [cytosol] + Pi [cytosol] + Chenodeoxycholic acid-3glucuronide, CDCA-3G [extracellular]
   Genes: Abcb11 or Abcc2 or Abcc3 or Abcg2
   Evidence: PMID 10529008, 25210150

3741. Glucuronidated Compound Transport (CDCA-3G)
   Chenodeoxycholic acid-3glucuronide, CDCA-3G [cytosol] ⇌ Chenodeoxycholic acid-3glucuronide, CDCA-3G [endoplasmic reticulum]

3742. Glucuronidated bile acid excretion (DCA-24g)
   ATP [cytosol] + H2O [cytosol] + Deoxycholic acid-24glucuronide, CDA-24G [cytosol] → ADP [cytosol] + H+ [cytosol] + Pi [cytosol] + Deoxycholic acid-24glucuronide, CDA-24G [extracellular]
   Genes: Abcb11 or Abcc2 or Abcc3 or Abcg2
   Evidence: PMID 10529008, 25210150

3743. Glucuronidated Compound Transport (DCA-24g)
   Deoxycholic acid-24glucuronide, CDA-24G [cytosol] ⇌ Deoxycholic acid-24glucuronide, CDA-24G [endoplasmic reticulum]

3744. Glucuronidated bile acid excretion (DCA-3G)
   ATP [cytosol] + H2O [cytosol] + Deoxycholic acid-3glucuronide, CDA-3G [cytosol] → ADP [cytosol] + H+ [cytosol] + Pi [cytosol] + Deoxycholic acid-3glucuronide, CDA-3G [extracellular]
   Genes: Abcb11 or Abcc2 or Abcc3 or Abcg2
   Evidence: PMID 10529008, 25210150

3745. Glucuronidated Compound Transport (DCA-3G)
   Deoxycholic acid-3glucuronide, CDA-3G [cytosol] ⇌ Deoxycholic acid-3glucuronide, CDA-3G [endoplasmic reticulum]

3746. Glucuronidated bile acid excretion (HCA-24G)
   ATP [cytosol] + H2O [cytosol] + Hyocholic acid-24glucuronide, HCA-24G [cytosol] → ADP [cytosol] + H+ [cytosol] + Pi [cytosol] + Hyocholic acid-24glucuronide, HCA-24G [extracellular]
   Genes: Abcb11 or Abcc2 or Abcc3 or Abcg2
   Evidence: PMID 10529008, 25210150

3747. Glucuronidated Compound Transport (HCA-24G)
   Hyocholic acid-24glucuronide, HCA-24G [cytosol] ⇌ Hyocholic acid-24glucuronide, HCA-24G [endoplasmic reticulum]

3748. Glucuronidated bile acid excretion (HCA-6G)
   ATP [cytosol] + H2O [cytosol] + Hyocholic acid-6glucuronide, HCA-6G [cytosol] → ADP [cytosol] + H+ [cytosol] + Pi [cytosol] + Hyocholic acid-6glucuronide, HCA-6G [extracellular]
   Genes: Abcb11 or Abcc2 or Abcc3 or Abcg2
   Evidence: PMID 10529008, 25210150

3749. Glucuronidated Compound Transport (HCA-6G)
   Hyocholic acid-6glucuronide, HCA-6G [cytosol] ⇌ Hyocholic acid-6glucuronide, HCA-6G [endoplasmic reticulum]

3750. Glucuronidated bile acid excretion (HDCA-24G)
   ATP [cytosol] + H2O [cytosol] + Hyodeoxycholic acid-24glucuronide, HDCA-24G [cytosol] → ADP [cytosol] + H+ [cytosol] + Pi [cytosol] + Hyodeoxycholic acid-24glucuronide, HDCA-24G [extracellular]
   Genes: Abcb11 or Abcc2 or Abcc3 or Abcg2
   Evidence: PMID 10529008, 25210150

3751. Glucuronidated Compound Transport (HDCA-24G)
   Hyodeoxycholic acid-24glucuronide, HDCA-24G [cytosol] ⇌ Hyodeoxycholic acid-24glucuronide, HDCA-24G [endoplasmic reticulum]

3752. Glucuronidated bile acid excretion (HDCA-6G)
   ATP [cytosol] + H2O [cytosol] + Hyodeoxycholic acid-6glucuronide, HDCA-6G [cytosol] → ADP [cytosol] + H+ [cytosol] + Pi [cytosol] + Hyodeoxycholic acid-6glucuronide, HDCA-6G [extracellular]
   Genes: Abcb11 or Abcc2 or Abcc3 or Abcg2
   Evidence: PMID 10529008, 25210150

3753. Glucuronidated Compound Transport (HDCA-6G)
   Hyodeoxycholic acid-6glucuronide, HDCA-6G [cytosol] ⇌ Hyodeoxycholic acid-6glucuronide, HDCA-6G [endoplasmic reticulum]

3754. Glucuronidated bile acid excretion (LCA-24G)
   ATP [cytosol] + H2O [cytosol] + Lithocholic acid-24glucuronide, CDCA-24G [cytosol] → ADP [cytosol] + H+ [cytosol] + Pi [cytosol] + Lithocholic acid-24glucuronide, CDCA-24G [extracellular]
   Genes: Abcb11 or Abcc2 or Abcc3 or Abcg2
   Evidence: PMID 10529008, 25210150

3755. Glucuronidated Compound Transport (LCA-24G)
   Lithocholic acid-24glucuronide, CDCA-24G [cytosol] ⇌ Lithocholic acid-24glucuronide, CDCA-24G [endoplasmic reticulum]

3756. Glucuronidated bile acid excretion (LCA-3G)
   ATP [cytosol] + H2O [cytosol] + Lithocholic acid-3glucuronide, CDCA-3G [cytosol] → ADP [cytosol] + H+ [cytosol] + Pi [cytosol] + Lithocholic acid-3glucuronide, CDCA-3G [extracellular]
   Genes: Abcb11 or Abcc2 or Abcc3 or Abcg2
   Evidence: PMID 10529008, 25210150

3757. Glucuronidated Compound Transport (LCA-3G)
   Lithocholic acid-3glucuronide, CDCA-3G [cytosol] ⇌ Lithocholic acid-3glucuronide, CDCA-3G [endoplasmic reticulum]

3758. Bile salt transport (hyodeoxycholic acid)
   hyodeoxycholate [cytosol] ⇌ hyodeoxycholate [endoplasmic reticulum]
   Evidence: PMID 15975683

3759. 1A25HVITD2tm
   1-alpha,25-dihydroxyvitamin D2 [mitochondria] ⇌ 1-alpha,25-dihydroxyvitamin D2 [cytosol]

3760. 1A25HVITD2t
   1-alpha,25-dihydroxyvitamin D2 [cytosol] ⇌ 1-alpha,25-dihydroxyvitamin D2 [extracellular]

3761. GLACtm
   D-glucurono-6,3-lactone [cytosol] ⇌ D-glucurono-6,3-lactone [mitochondria]

3762. PIt2mi
   H+ [inner mitochondria] + Pi [inner mitochondria] → H+ [mitochondria] + Pi [mitochondria]
   Genes: Slc25a3

3763. Htmi
   H+ [inner mitochondria] → H+ [mitochondria]
   Genes: Slc25a14 or Slc25a27 or Ucp1 or Ucp2 or Ucp3

3764. MAR10023
   biomass [cytosol] → biomass [extracellular]

3765. acyl-CoA pool transport (Cytosol to Peroxisome)
   acyl-CoA pool [cytosol] ⇌ acyl-CoA pool [peroxisome]

3766. TAG-chylomicron pool transport (Cytosol to Extracellular)
   TAG-chylomicron pool [cytosol] → TAG-chylomicron pool [extracellular]

3767. TAG-chylomicron pool transport (Cytosol to Lysosome)
   TAG-chylomicron pool [cytosol] ⇌ TAG-chylomicron pool [lysosome]

3768. 1,2-diacylglycerol-LD-PC pool transport(Cytosol to Golgi apparatus)
   1,2-diacylglycerol-LD-PC pool [cytosol] ⇌ 1,2-diacylglycerol-LD-PC pool [Golgi apparatus]

3769. 1,2-diacylglycerol-LD-PC pool transport(Cytosol to Nucleus)
   1,2-diacylglycerol-LD-PC pool [cytosol] ⇌ 1,2-diacylglycerol-LD-PC pool [nucleus]

3770. 1,2-diacylglycerol-LD-PC pool transport(Cytosol to Extracellular)
   1,2-diacylglycerol-LD-PC pool [cytosol] → 1,2-diacylglycerol-LD-PC pool [extracellular]

3771. 1,2-diacylglycerol-LD-PI pool transport(Cytosol to Extracellular)
   1,2-diacylglycerol-LD-PI pool [cytosol] ⇌ 1,2-diacylglycerol-LD-PI pool [nucleus]

3772. CDP-diacylglycerol-CL pool transport(Cytosol to Mitochondria)
   CDP-diacylglycerol-CL pool [cytosol] ⇌ CDP-diacylglycerol-CL pool [mitochondria]

3773. fatty acid-chylomicron pool transport(Cytosol to Extracellular)
   fatty acid-chylomicron pool [cytosol] → fatty acid-chylomicron pool [extracellular]

3774. fatty acid-VLDL pool transport(Cytosol to Extracellular)
   fatty acid-VLDL pool [cytosol] → fatty acid-VLDL pool [extracellular]

3775. phosphatidate-LD-PI pool transport(Cytosol to Mitochondria)
   phosphatidate-LD-PI pool [cytosol] ⇌ phosphatidate-LD-PI pool [mitochondria]

3776. phosphatidate-LD-PI pool transport(Cytosol to Endoplasmic reticulum)
   phosphatidate-LD-PI pool [cytosol] ⇌ phosphatidate-LD-PI pool [endoplasmic reticulum]

3777. phosphatidate-LD-PI pool transport (Cytosol to Golgi apparatus)
   phosphatidate-LD-PI pool [cytosol] ⇌ phosphatidate-LD-PI pool [Golgi apparatus]

3778. phosphatidate-LD-PS pool transport (Cytosol to Endoplasmic reticulum)
   phosphatidate-LD-PS pool [cytosol] ⇌ phosphatidate-LD-PS pool [endoplasmic reticulum]

3779. phosphatidate-LD-PS pool transport (Cytosol to Golgi apparatus)
   phosphatidate-LD-PS pool [cytosol] ⇌ phosphatidate-LD-PS pool [Golgi apparatus]

3780. protein transport (Cytosol to Endoplasmic reticulum)
   [protein] [cytosol] ⇌ [protein] [endoplasmic reticulum]

3781. N-formyl-L-glutamate transport (Cytosol to Extracellular)
   N-formyl-L-glutamate [cytosol] → N-formyl-L-glutamate [extracellular]

3782. MAR10073
   ATP [cytosol] + H2O [cytosol] + alpha-muricholic acid [cytosol] → ADP [cytosol] + H+ [cytosol] + Pi [cytosol] + alpha-muricholic acid [extracellular]
   Genes: Abcb11 or Abcc3
   Evidence: PMID 2018466, 6861760

3783. MAR10075
   ATP [cytosol] + H2O [cytosol] + beta-muricholic acid [cytosol] → ADP [cytosol] + H+ [cytosol] + Pi [cytosol] + beta-muricholic acid [extracellular]
   Genes: Abcb11 or Abcc3
   Evidence: PMID 2018466, 6861760

3784. MAR10079
   ATP [cytosol] + H2O [cytosol] + tauro-alpha-muricholic acid [cytosol] → ADP [cytosol] + H+ [cytosol] + Pi [cytosol] + tauro-alpha-muricholic acid [extracellular]
   Genes: Abcb11 or Abcc3
   Evidence: PMID 17404808, 19498215

Subsystem: Transport reactions